Glycerophospholipid metabolism in Fusobacterium periodonticum 1 1 41FAA
Subsystem of AGORA2 Fusobacterium periodonticum 1 1 41FAA, a genome-scale metabolic model of Fusobacterium periodonticum 1 1 41FAA, version 2.01. It holds 121 reactions and 16 genes.

reaction | equation | compartment | EC | gene rule | PMID
14-methyl-hexa-decanoyl-ACP[acyl-carrier-protein] transferase | 14-methyl-hexa-decanoyl-ACP + CoA <=> acyl carrier protein + fa12coa,Anteiso-C17:0 CoA Anteisoheptadecanoyl-CoA | cytosol | 2.3.1.180 | 469621.3.peg.333 | -
2-methylbutanoyl-CoA[acyl-carrier-protein] transferase | 2-methylbutanoyl-CoA(4-) + acyl carrier protein <=> 2-methylbutanoyl-ACP,2-methylbutyryl-ACP + CoA | cytosol | 2.3.1.180 | 469621.3.peg.333 | -
12-methyl-tetra-decanoyl-ACP[acyl-carrier-protein] transferase | 12-methyl-tetra-decanoyl-ACP + CoA <=> acyl carrier protein + fa4coa,Anteiso-C15:0 CoA Anteisopentadecanoyl-CoA | cytosol | 2.3.1.180 | 469621.3.peg.333 | -
2-methylpropionyl-CoA[acyl-carrier-protein] transferase | acyl carrier protein + isobutyryl-CoA(4-) <=> 2-methylpropionyl-ACP,isobutyryl-ACP + CoA | cytosol | 2.3.1.180 | 469621.3.peg.333 | -
14-methyl-pentadecanoyl-ACP[acyl-carrier-protein] transferase | 14-methyl-pentadecanoyl-ACP + CoA <=> acyl carrier protein + fa6coa,Iso-C16:0 CoA Isohexadecanoyl-CoA | cytosol | 2.3.1.180 | 469621.3.peg.333 | -
15-methyl-hexa-decanoyl-ACP[acyl-carrier-protein] transferase | 15-methyl-hexa-decanoyl-ACP + CoA <=> acyl carrier protein + fa11coa, Iso-C17:0 CoA Isoheptadecanoyl-CoA | cytosol | 2.3.1.180 | 469621.3.peg.333 | -
13-methyl-tetra-decanoyl-ACP[acyl-carrier-protein] transferase | 13-methyl-tetra-decanoyl-ACP + CoA <=> acyl carrier protein + fa3coa,Iso-C15:0 CoA Isopentadecanoyl-CoA | cytosol | 2.3.1.180 | 469621.3.peg.333 | -
12-methyl-tridecanoyl-ACP[acyl-carrier-protein] transferase | 12-methyl-tridecanoyl-ACP + CoA <=> acyl carrier protein + fa1coa,Iso-C14:0 CoA Isotetradecanoyl-CoA | cytosol | 2.3.1.180 | 469621.3.peg.333 | -
3-methylbutanoyl-CoA[acyl-carrier-protein] transferase | acyl carrier protein + Isovaleryl-CoA <=> 3-methylbutanoyl-ACP,isovaleryl-ACP + CoA | cytosol | 2.3.1.180 | 469621.3.peg.333 | -
hexadecanoyl-ACP[acyl-carrier-protein] transferase | CoA + Palmitoyl-ACP (n-C16:0ACP) <=> acyl carrier protein + Palmitoyl-CoA (n-C16:0CoA) | cytosol | 2.3.1.180 | 469621.3.peg.333 | -
stearyl-ACP[acyl-carrier-protein] transferase | CoA + Octadecanoyl-ACP (n-C18:0ACP) <=> acyl carrier protein + Stearoyl-CoA (n-C18:0CoA) | cytosol | 2.3.1.180 | 469621.3.peg.333 | -
tetradecanoyl-ACP[acyl-carrier-protein] transferase | CoA + Myristoyl-ACP (n-C14:0ACP) <=> acyl carrier protein + Tetradecanoyl-CoA (n-C14:0CoA) | cytosol | 2.3.1.180 | 469621.3.peg.333 | -
myristoyl-1-acylglycerol-3-phosphate O-acyltransferase | 1-tetradecanoyl-sn-glycerol 3-phosphate + Tetradecanoyl-CoA (n-C14:0CoA) => CoA + 1,2-ditetradecanoyl-sn-glycerol 3-phosphate | cytosol | 2.3.1.51 | 469621.3.peg.603 | -
CDP-diacylglycerol synthetase (n-C14:0) | CTP + H+ + 1,2-ditetradecanoyl-sn-glycerol 3-phosphate => CDP-1,2-ditetradecanoylglycerol + Diphosphate | cytosol | 2.7.7.41 | 469621.3.peg.1264 or 469621.3.peg.880 | -
Phosphatidylglycerol synthase (n-C14:0) | CDP-1,2-ditetradecanoylglycerol + Glycerol 3-phosphate => CMP + H+ + Phosphatidylglycerophosphate (ditetradecanoyl, n-C14:0) | cytosol | 2.7.8.5 | 469621.3.peg.2363 or 469621.3.peg.879 | -
phosphatidylglycerol phosphate phosphatase (n-C14:0) | H2O + Phosphatidylglycerophosphate (ditetradecanoyl, n-C14:0) => Phosphatidylglycerol (ditetradecanoyl, n-C14:0) + phosphate | cytosol | 3.1.3.27 | 469621.3.peg.1315 | -
myristoyl-cardiolipin synthase | 2 Phosphatidylglycerol (ditetradecanoyl, n-C14:0) <=> cardiolipin (tetratetradecanoyl, n-C14:0) + Glycerol | cytosol | 2.7.8.- | 469621.3.peg.2235 | -
palmitoyl-cardiolipin synthase | 2 Phosphatidylglycerol (dihexadecanoyl, n-C16:0) <=> cardiolipin (tetrahexadecanoyl, n-C16:0) + Glycerol | cytosol | 2.7.8.- | 469621.3.peg.2235 | -
stearoyl-cardiolipin synthase | 2 Phosphatidylglycerol (dioctadecanoyl, n-C18:0) <=> cardiolipin (tetraoctadecanoyl, n-C18:0) + Glycerol | cytosol | 2.7.8.- | 469621.3.peg.2235 | -
anteisopentadecanoyl-cardiolipin synthase | 2 Phosphatidylglycerol (12-methyl-tetradecanoyl, anteiso-C15) <=> cardiolipin (12-methyl-tetradecanoyl, anteiso-C15) + Glycerol | cytosol | 2.7.8.- | 469621.3.peg.2235 | -
anteisoheptadecanoyl-cardiolipin synthase | 2 Phosphatidylglycerol (14-methyl-hexadecanoyl, anteiso-C17) <=> cardiolipin (14-methyl-hexadecanoyl, anteiso-C17) + Glycerol | cytosol | 2.7.8.- | 469621.3.peg.2235 | -
isotetradecanoyl-cardiolipin synthase | 2 Phosphatidylglycerol (12-methyltridecanoyl, iso-C14) <=> cardiolipin (12-methyl-tridecanoyl, iso-C14) + Glycerol | cytosol | 2.7.8.- | 469621.3.peg.2235 | -
isopentadecanoyl-cardiolipin synthase | 2 Phosphatidylglycerol (13-methyltetradecanoyl, iso-C15) <=> cardiolipin (13-methyl-tetradecanoyl, iso-C15) + Glycerol | cytosol | 2.7.8.- | 469621.3.peg.2235 | -
isohexadecanoyl-cardiolipin synthase | 2 Phosphatidylglycerol (14-methylpentadecanoyl, iso-C16) <=> cardiolipin (14-methyl-pentadecanoyl, iso-C16) + Glycerol | cytosol | 2.7.8.- | 469621.3.peg.2235 | -
isoheptadecanoyl-cardiolipin synthase | 2 Phosphatidylglycerol (15-methyl-hexadecanoyl, iso-C17) <=> cardiolipin (15-methyl-hexadecanoyl, iso-C17) + Glycerol | cytosol | 2.7.8.- | 469621.3.peg.2235 | -
Glycerol Kinase | ATP + Glycerol => ADP + Glycerol 3-phosphate + H+ | cytosol | 2.7.1.30 | 469621.3.peg.2260 | -
glycerol-3-phosphate acyltransferase (C12:0) | Dodecanoyl-ACP (n-C12:0ACP) + Glycerol 3-phosphate => 1-acyl-sn-glycerol 3-phosphate(2-) + acyl carrier protein | cytosol | 2.3.1.15 | 469621.3.peg.1321 and 469621.3.peg.335 | -
1-tetradecanoyl-sn-glycerol 3-phosphate O-acyltransferase (n-C12:0) | 1-acyl-sn-glycerol 3-phosphate(2-) + Dodecanoyl-ACP (n-C12:0ACP) => acyl carrier protein + 1,2-didodecanoyl-sn-glycerol 3-phosphate | cytosol | 2.3.1.51 | 469621.3.peg.603 | -
CDP-diacylglycerol synthetase (n-C12:0) | CTP + H+ + 1,2-didodecanoyl-sn-glycerol 3-phosphate => CDP-1,2-didodecanoylglycerol + Diphosphate | cytosol | 2.7.7.41 | 469621.3.peg.1264 or 469621.3.peg.880 | -
Phosphatidylglycerol synthase (n-C12:0) | CDP-1,2-didodecanoylglycerol + Glycerol 3-phosphate => CMP + H+ + Phosphatidylglycerophosphate (didodecanoyl, n-C12:0) | cytosol | 2.7.8.5 | 469621.3.peg.2363 or 469621.3.peg.879 | -
phosphatidylglycerol phosphate phosphatase (n-C14:0) | H2O + Phosphatidylglycerophosphate (didodecanoyl, n-C12:0) => Phosphatidylglycerol (didodecanoyl, n-C12:0) + phosphate | cytosol | 3.1.3.27 | 469621.3.peg.1315 | -
Phosphatidylserine syntase (n-C12:0) | CDP-1,2-didodecanoylglycerol + L-serine => CMP + H+ + phosphatidylserine (didodecanoyl, n-C12:0) | cytosol | 2.7.8.8 | 469621.3.peg.1816 | -
Phosphatidylserine decarboxylase (n-C12:0) | H+ + phosphatidylserine (didodecanoyl, n-C12:0) => CO2 + phosphatidylethanolamine (didodecanoyl, n-C12:0) | cytosol | 4.1.1.65 | 469621.3.peg.1719 | -
glycerol-3-phosphate acyltransferase (C14:0) | Glycerol 3-phosphate + Myristoyl-ACP (n-C14:0ACP) => 1-tetradecanoyl-sn-glycerol 3-phosphate + acyl carrier protein | cytosol | 2.3.1.15 | 469621.3.peg.1321 and 469621.3.peg.335 | -
1-tetradecanoyl-sn-glycerol 3-phosphate O-acyltransferase (n-C14:0) | 1-tetradecanoyl-sn-glycerol 3-phosphate + Myristoyl-ACP (n-C14:0ACP) => acyl carrier protein + 1,2-ditetradecanoyl-sn-glycerol 3-phosphate | cytosol | 2.3.1.51 | 469621.3.peg.603 | -
glycerol-3-phosphate acyltransferase (C14:1) | Glycerol 3-phosphate + cis-tetradec-7-enoyl-[acyl-carrier protein] (n-C14:1) => 1-tetradec-7-enoyl-sn-glycerol 3-phosphate + acyl carrier protein | cytosol | 2.3.1.15 | 469621.3.peg.1321 and 469621.3.peg.335 | -
1-tetradec-7-enoyl-sn-glycerol 3-phosphate O-acyltransferase (n-C14:1) | 1-tetradec-7-enoyl-sn-glycerol 3-phosphate + cis-tetradec-7-enoyl-[acyl-carrier protein] (n-C14:1) => acyl carrier protein + 1,2-ditetradec-7-enoyl-sn-glycerol 3-phosphate | cytosol | 2.3.1.51 | 469621.3.peg.603 | -
CDP-diacylglycerol synthetase (n-C14:1) | CTP + H+ + 1,2-ditetradec-7-enoyl-sn-glycerol 3-phosphate => CDP-1,2-ditetradec-7-enoylglycerol + Diphosphate | cytosol | 2.7.7.41 | 469621.3.peg.1264 or 469621.3.peg.880 | -
Phosphatidylglycerol synthase (n-C14:1) | CDP-1,2-ditetradec-7-enoylglycerol + Glycerol 3-phosphate => CMP + H+ + Phosphatidylglycerophosphate (ditetradec-7-enoyl, n-C14:1) | cytosol | 2.7.8.5 | 469621.3.peg.2363 or 469621.3.peg.879 | -
phosphatidylglycerol phosphate phosphatase (n-C14:1) | H2O + Phosphatidylglycerophosphate (ditetradec-7-enoyl, n-C14:1) => Phosphatidylglycerol (ditetradec-7-enoyl, n-C14:1) + phosphate | cytosol | 3.1.3.27 | 469621.3.peg.1315 | -
Phosphatidylserine syntase (n-C14:1) | CDP-1,2-ditetradec-7-enoylglycerol + L-serine => CMP + H+ + phosphatidylserine (ditetradec-7-enoyl, n-C14:1) | cytosol | 2.7.8.8 | 469621.3.peg.1816 | -
Phosphatidylserine decarboxylase (n-C14:1) | H+ + phosphatidylserine (ditetradec-7-enoyl, n-C14:1) => CO2 + phosphatidylethanolamine (ditetradec-7-enoyl, n-C14:1) | cytosol | 4.1.1.65 | 469621.3.peg.1719 | -
glycerol-3-phosphate acyltransferase (C16:0) | Glycerol 3-phosphate + Palmitoyl-ACP (n-C16:0ACP) => 1-hexadecanoyl-sn-glycerol 3-phosphate + acyl carrier protein | cytosol | 2.3.1.15 | 469621.3.peg.1321 and 469621.3.peg.335 | -
palmitoyl-1-acylglycerol-3-phosphate O-acyltransferase | 1-hexadecanoyl-sn-glycerol 3-phosphate + Palmitoyl-CoA (n-C16:0CoA) => CoA + 1,2-dihexadecanoyl-sn-glycerol 3-phosphate | cytosol | 2.3.1.51 | 469621.3.peg.603 | -
CDP-diacylglycerol synthetase (n-C16:0) | CTP + H+ + 1,2-dihexadecanoyl-sn-glycerol 3-phosphate => CDP-1,2-dihexadecanoylglycerol + Diphosphate | cytosol | 2.7.7.41 | 469621.3.peg.1264 or 469621.3.peg.880 | -
Phosphatidylglycerol synthase (n-C16:0) | CDP-1,2-dihexadecanoylglycerol + Glycerol 3-phosphate => CMP + H+ + Phosphatidylglycerophosphate (dihexadecanoyl, n-C16:0) | cytosol | 2.7.8.5 | 469621.3.peg.2363 or 469621.3.peg.879 | -
phosphatidylglycerol phosphate phosphatase (n-C16:0) | H2O + Phosphatidylglycerophosphate (dihexadecanoyl, n-C16:0) => Phosphatidylglycerol (dihexadecanoyl, n-C16:0) + phosphate | cytosol | 3.1.3.27 | 469621.3.peg.1315 | -
Phosphatidylserine syntase (n-C16:0) | CDP-1,2-dihexadecanoylglycerol + L-serine => CMP + H+ + phosphatidylserine (dihexadecanoyl, n-C16:0) | cytosol | 2.7.8.8 | 469621.3.peg.1816 | -
Phosphatidylserine decarboxylase (n-C16:0) | H+ + phosphatidylserine (dihexadecanoyl, n-C16:0) => CO2 + phosphatidylethanolamine (dihexadecanoyl, n-C16:0) | cytosol | 4.1.1.65 | 469621.3.peg.1719 | -
1-hexadecanoyl-sn-glycerol 3-phosphate O-acyltransferase (n-C16:0) | 1-hexadecanoyl-sn-glycerol 3-phosphate + Palmitoyl-ACP (n-C16:0ACP) => acyl carrier protein + 1,2-dihexadecanoyl-sn-glycerol 3-phosphate | cytosol | 2.3.1.51 | 469621.3.peg.603 | -
glycerol-3-phosphate acyltransferase (C16:1) | Glycerol 3-phosphate + cis-hexadec-9-enoyl-[acyl-carrier protein] (n-C16:1) => 1-hexadec-9-enoyl-sn-glycerol 3-phosphate + acyl carrier protein | cytosol | 2.3.1.15 | 469621.3.peg.1321 and 469621.3.peg.335 | -
1-hexadec-7-enoyl-sn-glycerol 3-phosphate O-acyltransferase (n-C16:1) | 1-hexadec-9-enoyl-sn-glycerol 3-phosphate + cis-hexadec-9-enoyl-[acyl-carrier protein] (n-C16:1) => acyl carrier protein + 1,2-dihexadec-9-enoyl-sn-glycerol 3-phosphate | cytosol | 2.3.1.51 | 469621.3.peg.603 | -
CDP-diacylglycerol synthetase (n-C16:1) | CTP + H+ + 1,2-dihexadec-9-enoyl-sn-glycerol 3-phosphate => CDP-1,2-dihexadec-9-enoylglycerol + Diphosphate | cytosol | 2.7.7.41 | 469621.3.peg.1264 or 469621.3.peg.880 | -
Phosphatidylglycerol synthase (n-C16:1) | CDP-1,2-dihexadec-9-enoylglycerol + Glycerol 3-phosphate => CMP + H+ + Phosphatidylglycerophosphate (dihexadec-9-enoyl, n-C16:1) | cytosol | 2.7.8.5 | 469621.3.peg.2363 or 469621.3.peg.879 | -
phosphatidylglycerol phosphate phosphatase (n-C16:1) | H2O + Phosphatidylglycerophosphate (dihexadec-9-enoyl, n-C16:1) => Phosphatidylglycerol (dihexadec-9-enoyl, n-C16:1) + phosphate | cytosol | 3.1.3.27 | 469621.3.peg.1315 | -
Phosphatidylserine syntase (n-C16:1) | CDP-1,2-dihexadec-9-enoylglycerol + L-serine => CMP + H+ + phosphatidylserine (dihexadec-9-enoyl, n-C16:1) | cytosol | 2.7.8.8 | 469621.3.peg.1816 | -
Phosphatidylserine decarboxylase (n-C16:1) | H+ + phosphatidylserine (dihexadec-9-enoyl, n-C16:1) => CO2 + phosphatidylethanolamine (dihexadec-9enoyl, n-C16:1) | cytosol | 4.1.1.65 | 469621.3.peg.1719 | -
glycerol-3-phosphate acyltransferase (C18:0) | Glycerol 3-phosphate + Octadecanoyl-ACP (n-C18:0ACP) => 1-octadecanoyl-sn-glycerol 3-phosphate + acyl carrier protein | cytosol | 2.3.1.15 | 469621.3.peg.1321 and 469621.3.peg.335 | -
stearoyl-1-acylglycerol-3-phosphate O-acyltransferase | 1-octadecanoyl-sn-glycerol 3-phosphate + Stearoyl-CoA (n-C18:0CoA) => CoA + 1,2-dioctadecanoyl-sn-glycerol 3-phosphate | cytosol | 2.3.1.51 | 469621.3.peg.603 | -
CDP-diacylglycerol synthetase (n-C18:0) | CTP + H+ + 1,2-dioctadecanoyl-sn-glycerol 3-phosphate => CDP-1,2-dioctadecanoylglycerol + Diphosphate | cytosol | 2.7.7.41 | 469621.3.peg.1264 or 469621.3.peg.880 | -
Phosphatidylglycerol synthase (n-C18:0) | CDP-1,2-dioctadecanoylglycerol + Glycerol 3-phosphate => CMP + H+ + Phosphatidylglycerophosphate (dioctadecanoyl, n-C18:0) | cytosol | 2.7.8.5 | 469621.3.peg.2363 or 469621.3.peg.879 | -
phosphatidylglycerol phosphate phosphatase (n-C18:0) | H2O + Phosphatidylglycerophosphate (dioctadecanoyl, n-C18:0) => Phosphatidylglycerol (dioctadecanoyl, n-C18:0) + phosphate | cytosol | 3.1.3.27 | 469621.3.peg.1315 | -
Phosphatidylserine syntase (n-C18:0) | CDP-1,2-dioctadecanoylglycerol + L-serine => CMP + H+ + phosphatidylserine (dioctadecanoyl, n-C18:0) | cytosol | 2.7.8.8 | 469621.3.peg.1816 | -
Phosphatidylserine decarboxylase (n-C18:0) | H+ + phosphatidylserine (dioctadecanoyl, n-C18:0) => CO2 + phosphatidylethanolamine (dioctadecanoyl, n-C18:0) | cytosol | 4.1.1.65 | 469621.3.peg.1719 | -
1-octadecanoyl-sn-glycerol 3-phosphate O-acyltransferase (n-C18:0) | 1-octadecanoyl-sn-glycerol 3-phosphate + Octadecanoyl-ACP (n-C18:0ACP) => acyl carrier protein + 1,2-dioctadecanoyl-sn-glycerol 3-phosphate | cytosol | 2.3.1.51 | 469621.3.peg.603 | -
glycerol-3-phosphate acyltransferase (C18:1) | Glycerol 3-phosphate + cis-octadec-11-enoyl-[acyl-carrier protein] (n-C18:1) => 1-octadec-11-enoyl-sn-glycerol 3-phosphate + acyl carrier protein | cytosol | 2.3.1.15 | 469621.3.peg.1321 and 469621.3.peg.335 | -
1-octadec-7-enoyl-sn-glycerol 3-phosphate O-acyltransferase (n-C18:1) | 1-octadec-11-enoyl-sn-glycerol 3-phosphate + cis-octadec-11-enoyl-[acyl-carrier protein] (n-C18:1) => acyl carrier protein + 1,2-dioctadec-11-enoyl-sn-glycerol 3-phosphate | cytosol | 2.3.1.51 | 469621.3.peg.603 | -
CDP-diacylglycerol synthetase (n-C18:1) | CTP + H+ + 1,2-dioctadec-11-enoyl-sn-glycerol 3-phosphate => CDP-1,2-dioctadec-11-enoylglycerol + Diphosphate | cytosol | 2.7.7.41 | 469621.3.peg.1264 or 469621.3.peg.880 | -
Phosphatidylglycerol synthase (n-C18:1) | CDP-1,2-dioctadec-11-enoylglycerol + Glycerol 3-phosphate => CMP + H+ + Phosphatidylglycerophosphate (dioctadec-11-enoyl, n-C18:1) | cytosol | 2.7.8.5 | 469621.3.peg.2363 or 469621.3.peg.879 | -
phosphatidylglycerol phosphate phosphatase (n-C18:1) | H2O + Phosphatidylglycerophosphate (dioctadec-11-enoyl, n-C18:1) => Phosphatidylglycerol (dioctadec-11-enoyl, n-C18:1) + phosphate | cytosol | 3.1.3.27 | 469621.3.peg.1315 | -
Phosphatidylserine syntase (n-C18:1) | CDP-1,2-dioctadec-11-enoylglycerol + L-serine => CMP + H+ + phosphatidylserine (dioctadec-11-enoyl, n-C18:1) | cytosol | 2.7.8.8 | 469621.3.peg.1816 | -
Phosphatidylserine decarboxylase (n-C18:1) | H+ + phosphatidylserine (dioctadec-11-enoyl, n-C18:1) => CO2 + phosphatidylethanolamine (dioctadec-11-enoyl, n-C18:1) | cytosol | 4.1.1.65 | 469621.3.peg.1719 | -
anteisopentadecanoyl-glycerol-3-phosphate O-acyltransferase | fa4coa,Anteiso-C15:0 CoA Anteisopentadecanoyl-CoA + Glycerol 3-phosphate + H+ => 1-anteisopentadecanoyl-sn-glycerol 3-phosphate (12-methyl-tetradecanoyl, anteiso-C15) + CoA | cytosol | 2.3.1.15 | 469621.3.peg.1321 and 469621.3.peg.335 | -
anteisopentadecanoyl-1-acylglycerol-3-phosphate O-acyltransferase | 1-anteisopentadecanoyl-sn-glycerol 3-phosphate (12-methyl-tetradecanoyl, anteiso-C15) + fa4coa,Anteiso-C15:0 CoA Anteisopentadecanoyl-CoA => CoA + H+ + 1,2-dianteisopentadecanoyl-sn-glycerol 3-phosphate (12-methyl-tetradecanoyl, anteiso-C15) | cytosol | 2.3.1.51 | 469621.3.peg.603 | -
anteisopentadecanoyl-phosphatidate cytidylyltransferase | CTP + H+ + 1,2-dianteisopentadecanoyl-sn-glycerol 3-phosphate (12-methyl-tetradecanoyl, anteiso-C15) => CDP-1,2-dianteisopentadecanoylglycerol (12-methyl-tetradecanoyl, anteiso-C15) + Diphosphate | cytosol | 2.7.7.41 | 469621.3.peg.1264 or 469621.3.peg.880 | -
anteisopentadecanoyl-CDPdiacylglycerolsn-glycerol-3-phosphate 3-phosphatidyltransferase | CDP-1,2-dianteisopentadecanoylglycerol (12-methyl-tetradecanoyl, anteiso-C15) + Glycerol 3-phosphate => CMP + H+ + Phosphatidylglycerophosphate (12-methyl-tetradecanoyl, anteiso-C15) | cytosol | 2.7.8.5 | 469621.3.peg.2363 or 469621.3.peg.879 | -
anteisopentadecanoyl-Phosphatidylglycerophosphate phosphohydrolase | H2O + Phosphatidylglycerophosphate (12-methyl-tetradecanoyl, anteiso-C15) => Phosphatidylglycerol (12-methyl-tetradecanoyl, anteiso-C15) + phosphate | cytosol | 3.1.3.27 | 469621.3.peg.1315 | -
anteisopentadecanoyl-CDPdiacylglycerol-serine O-phosphatidyltransferase | CDP-1,2-dianteisopentadecanoylglycerol (12-methyl-tetradecanoyl, anteiso-C15) + L-serine => CMP + H+ + Phosphatidylserine (12-methyl-tetradecanoyl, anteiso-C15) | cytosol | 2.7.8.8 | 469621.3.peg.1816 | -
anteisopentadecanoyl-phosphatidylserine decarboxylase | H+ + Phosphatidylserine (12-methyl-tetradecanoyl, anteiso-C15) => CO2 + Phosphatidylethanolamine (12-methyl-tetradecanoyl, anteiso-C15) | cytosol | 4.1.1.65 | 469621.3.peg.1719 | -
anteisoheptadecanoyl-glycerol-3-phosphate O-acyltransferase | fa12coa,Anteiso-C17:0 CoA Anteisoheptadecanoyl-CoA + Glycerol 3-phosphate => 1-anteisoheptadecanoyl-sn-glycerol 3-phosphate (14-methyl-hexadecanoyl, anteiso-C17) + CoA | cytosol | 2.3.1.15 | 469621.3.peg.1321 and 469621.3.peg.335 | -
anteisoheptadecanoyl-1-acylglycerol-3-phosphate O-acyltransferase | 1-anteisoheptadecanoyl-sn-glycerol 3-phosphate (14-methyl-hexadecanoyl, anteiso-C17) + fa12coa,Anteiso-C17:0 CoA Anteisoheptadecanoyl-CoA => CoA + 1,2-dianteisoheptadecanoyl-sn-glycerol 3-phosphate (14-methyl-hexadecanoyl, anteiso-C17) | cytosol | 2.3.1.51 | 469621.3.peg.603 | -
anteisoheptadecanoyl-phosphatidate cytidylyltransferase | CTP + H+ + 1,2-dianteisoheptadecanoyl-sn-glycerol 3-phosphate (14-methyl-hexadecanoyl, anteiso-C17) => CDP-1,2-dianteisoheptadecanoylglycerol (14-methyl-hexadecanoyl, anteiso-C17) + Diphosphate | cytosol | 2.7.7.41 | 469621.3.peg.1264 or 469621.3.peg.880 | -
anteisoheptadecanoyl-CDPdiacylglycerolsn-glycerol-3-phosphate 3-phosphatidyltransferase | CDP-1,2-dianteisoheptadecanoylglycerol (14-methyl-hexadecanoyl, anteiso-C17) + Glycerol 3-phosphate => CMP + H+ + Phosphatidylglycerophosphate (14-methyl-hexadecanoyl, anteiso-C17) | cytosol | 2.7.8.5 | 469621.3.peg.2363 or 469621.3.peg.879 | -
anteisoheptadecanoyl-Phosphatidylglycerophosphate phosphohydrolase | H2O + Phosphatidylglycerophosphate (14-methyl-hexadecanoyl, anteiso-C17) => Phosphatidylglycerol (14-methyl-hexadecanoyl, anteiso-C17) + phosphate | cytosol | 3.1.3.27 | 469621.3.peg.1315 | -
anteisoheptadecanoyl-CDPdiacylglycerol-serine O-phosphatidyltransferase | CDP-1,2-dianteisoheptadecanoylglycerol (14-methyl-hexadecanoyl, anteiso-C17) + L-serine => CMP + H+ + Phosphatidylserine (14-methyl-hexadecanoyl, anteiso-C17) | cytosol | 2.7.8.8 | 469621.3.peg.1816 | -
anteisoheptadecanoyl-phosphatidylserine decarboxylase | H+ + Phosphatidylserine (14-methyl-hexadecanoyl, anteiso-C17) => CO2 + Phosphatidylethanolamine (14-methyl-hexadecanoyl, anteiso-C17) | cytosol | 4.1.1.65 | 469621.3.peg.1719 | -
isotetradecanoyl-glycerol-3-phosphate O-acyltransferase | Glycerol 3-phosphate + H+ + fa1coa,Iso-C14:0 CoA Isotetradecanoyl-CoA => 1-isotetradecanoyl-sn-glycerol 3-phosphate (12-methyl-tridecanoyl, iso-C14) + CoA | cytosol | 2.3.1.15 | 469621.3.peg.1321 and 469621.3.peg.335 | -
isotetradecanoyl-1-acylglycerol-3-phosphate O-acyltransferase | 1-isotetradecanoyl-sn-glycerol 3-phosphate (12-methyl-tridecanoyl, iso-C14) + fa1coa,Iso-C14:0 CoA Isotetradecanoyl-CoA => CoA + H+ + 1,2-diisotetradecanoyl-sn-glycerol 3-phosphate (12-methyl-tridecanoyl, iso-C14) | cytosol | 2.3.1.51 | 469621.3.peg.603 | -
isotetradecanoyl-phosphatidate cytidylyltransferase | CTP + H+ + 1,2-diisotetradecanoyl-sn-glycerol 3-phosphate (12-methyl-tridecanoyl, iso-C14) => CDP-1,2-diisotetradecanoylglycerol (12-methyl-tridecanoyl, iso-C14) + Diphosphate | cytosol | 2.7.7.41 | 469621.3.peg.1264 or 469621.3.peg.880 | -
isotetradecanoyl-CDPdiacylglycerolsn-glycerol-3-phosphate 3-phosphatidyltransferase | CDP-1,2-diisotetradecanoylglycerol (12-methyl-tridecanoyl, iso-C14) + Glycerol 3-phosphate => CMP + H+ + Phosphatidylglycerophosphate (12-methyltridecanoyl, iso-C14) | cytosol | 2.7.8.5 | 469621.3.peg.2363 or 469621.3.peg.879 | -
isotetradecanoyl-Phosphatidylglycerophosphate phosphohydrolase | H2O + Phosphatidylglycerophosphate (12-methyltridecanoyl, iso-C14) => Phosphatidylglycerol (12-methyltridecanoyl, iso-C14) + phosphate | cytosol | 3.1.3.27 | 469621.3.peg.1315 | -
isotetradecanoyl-CDPdiacylglycerol-serine O-phosphatidyltransferase | CDP-1,2-diisotetradecanoylglycerol (12-methyl-tridecanoyl, iso-C14) + L-serine => CMP + H+ + Phosphatidylserine (12-methyl-tridecanoyl, iso-C14) | cytosol | 2.7.8.8 | 469621.3.peg.1816 | -
isotetradecanoyl-phosphatidylserine decarboxylase | H+ + Phosphatidylserine (12-methyl-tridecanoyl, iso-C14) => CO2 + Phosphatidylethanolamine (12-methyl-tridecanoyl, iso-C14) | cytosol | 4.1.1.65 | 469621.3.peg.1719 | -
isopentadecanoyl-glycerol-3-phosphate O-acyltransferase | Glycerol 3-phosphate + H+ + fa3coa,Iso-C15:0 CoA Isopentadecanoyl-CoA => 1-isopentadecanoyl-sn-glycerol 3-phosphate (13-methyl-tetradecanoyl, iso-C15) + CoA | cytosol | 2.3.1.15 | 469621.3.peg.1321 and 469621.3.peg.335 | -
isopentadecanoyl-1-acylglycerol-3-phosphate O-acyltransferase | 1-isopentadecanoyl-sn-glycerol 3-phosphate (13-methyl-tetradecanoyl, iso-C15) + fa3coa,Iso-C15:0 CoA Isopentadecanoyl-CoA => CoA + H+ + 1,2-diisopentadecanoyl-sn-glycerol 3-phosphate (13-methyl-tetradecanoyl, iso-C15) | cytosol | 2.3.1.51 | 469621.3.peg.603 | -
isopentadecanoyl-phosphatidate cytidylyltransferase | CTP + H+ + 1,2-diisopentadecanoyl-sn-glycerol 3-phosphate (13-methyl-tetradecanoyl, iso-C15) => CDP-1,2-diisopentadecanoylglycerol (13-methyl-tetradecanoyl, iso-C15) + Diphosphate | cytosol | 2.7.7.41 | 469621.3.peg.1264 or 469621.3.peg.880 | -
isopentadecanoyl-CDPdiacylglycerolsn-glycerol-3-phosphate 3-phosphatidyltransferase | CDP-1,2-diisopentadecanoylglycerol (13-methyl-tetradecanoyl, iso-C15) + Glycerol 3-phosphate => CMP + H+ + Phosphatidylglycerophosphate (13-methyltetradecanoyl, iso-C15) | cytosol | 2.7.8.5 | 469621.3.peg.2363 or 469621.3.peg.879 | -
isopentadecanoyl-Phosphatidylglycerophosphate phosphohydrolase | H2O + Phosphatidylglycerophosphate (13-methyltetradecanoyl, iso-C15) => Phosphatidylglycerol (13-methyltetradecanoyl, iso-C15) + phosphate | cytosol | 3.1.3.27 | 469621.3.peg.1315 | -
isopentadecanoyl-CDPdiacylglycerol-serine O-phosphatidyltransferase | CDP-1,2-diisopentadecanoylglycerol (13-methyl-tetradecanoyl, iso-C15) + L-serine => CMP + H+ + Phosphatidylserine (13-methyl-tetradecanoyl, iso-C15) | cytosol | 2.7.8.8 | 469621.3.peg.1816 | -
isopentadecanoyl-phosphatidylserine decarboxylase | H+ + Phosphatidylserine (13-methyl-tetradecanoyl, iso-C15) => CO2 + Phosphatidylethanolamine (13-methyl-tetradecanoyl, iso-C15) | cytosol | 4.1.1.65 | 469621.3.peg.1719 | -
isohexadecanoyl-glycerol-3-phosphate O-acyltransferase | Glycerol 3-phosphate + H+ + fa6coa,Iso-C16:0 CoA Isohexadecanoyl-CoA => 1-isohexadecanoyl-sn-glycerol 3-phosphate (14-methyl-pentadecanoyl, iso-C16) + CoA | cytosol | 2.3.1.15 | 469621.3.peg.1321 and 469621.3.peg.335 | -
isohexadecanoyl-1-acylglycerol-3-phosphate O-acyltransferase | 1-isohexadecanoyl-sn-glycerol 3-phosphate (14-methyl-pentadecanoyl, iso-C16) + fa6coa,Iso-C16:0 CoA Isohexadecanoyl-CoA => CoA + H+ + 1,2-diisohexadecanoyl-sn-glycerol 3-phosphate (14-methyl-pentadecanoyl, iso-C16) | cytosol | 2.3.1.51 | 469621.3.peg.603 | -
isohexadecanoyl-phosphatidate cytidylyltransferase | CTP + H+ + 1,2-diisohexadecanoyl-sn-glycerol 3-phosphate (14-methyl-pentadecanoyl, iso-C16) => CDP-1,2-diisohexadecanoylglycerol (14-methyl-pentadecanoyl, iso-C16) + Diphosphate | cytosol | 2.7.7.41 | 469621.3.peg.1264 or 469621.3.peg.880 | -
isohexadecanoyl-CDPdiacylglycerolsn-glycerol-3-phosphate 3-phosphatidyltransferase | CDP-1,2-diisohexadecanoylglycerol (14-methyl-pentadecanoyl, iso-C16) + Glycerol 3-phosphate => CMP + H+ + Phosphatidylglycerophosphate (14-methylpentadecanoyl, iso-C16) | cytosol | 2.7.8.5 | 469621.3.peg.2363 or 469621.3.peg.879 | -
isohexadecanoyl-Phosphatidylglycerophosphate phosphohydrolase | H2O + Phosphatidylglycerophosphate (14-methylpentadecanoyl, iso-C16) => Phosphatidylglycerol (14-methylpentadecanoyl, iso-C16) + phosphate | cytosol | 3.1.3.27 | 469621.3.peg.1315 | -
isohexadecanoyl-CDPdiacylglycerol-serine O-phosphatidyltransferase | CDP-1,2-diisohexadecanoylglycerol (14-methyl-pentadecanoyl, iso-C16) + L-serine => CMP + H+ + Phosphatidylserine (14-methyl-pentadecanoyl, iso-C16) | cytosol | 2.7.8.8 | 469621.3.peg.1816 | -
isohexadecanoyl-phosphatidylserine decarboxylase | H+ + Phosphatidylserine (14-methyl-pentadecanoyl, iso-C16) => CO2 + Phosphatidylethanolamine (14-methyl-pentadecanoyl, iso-C16) | cytosol | 4.1.1.65 | 469621.3.peg.1719 | -
isoheptadecanoyl-glycerol-3-phosphate O-acyltransferase | Glycerol 3-phosphate + fa11coa, Iso-C17:0 CoA Isoheptadecanoyl-CoA => 1-isoheptadecanoyl-sn-glycerol 3-phosphate (15-methyl-hexadecanoyl, iso-C17) + CoA | cytosol | 2.3.1.15 | 469621.3.peg.1321 and 469621.3.peg.335 | -
isoheptadecanoyl-1-acylglycerol-3-phosphate O-acyltransferase | 1-isoheptadecanoyl-sn-glycerol 3-phosphate (15-methyl-hexadecanoyl, iso-C17) + fa11coa, Iso-C17:0 CoA Isoheptadecanoyl-CoA => CoA + 1,2-diisoheptadecanoyl-sn-glycerol 3-phosphate (15-methyl-hexadecanoyl, iso-C17) | cytosol | 2.3.1.51 | 469621.3.peg.603 | -
isoheptadecanoyl-phosphatidate cytidylyltransferase | CTP + H+ + 1,2-diisoheptadecanoyl-sn-glycerol 3-phosphate (15-methyl-hexadecanoyl, iso-C17) => CDP-1,2-diisoheptadecanoylglycerol (15-methyl-hexadecanoyl, iso-C17) + Diphosphate | cytosol | 2.7.7.41 | 469621.3.peg.1264 or 469621.3.peg.880 | -
isoheptadecanoyl-CDPdiacylglycerolsn-glycerol-3-phosphate 3-phosphatidyltransferase | CDP-1,2-diisoheptadecanoylglycerol (15-methyl-hexadecanoyl, iso-C17) + Glycerol 3-phosphate => CMP + H+ + Phosphatidylglycerophosphate (15-methyl-hexadecanoyl, iso-C17) | cytosol | 2.7.8.5 | 469621.3.peg.2363 or 469621.3.peg.879 | -
isoheptadecanoyl-Phosphatidylglycerophosphate phosphohydrolase | H2O + Phosphatidylglycerophosphate (15-methyl-hexadecanoyl, iso-C17) => Phosphatidylglycerol (15-methyl-hexadecanoyl, iso-C17) + phosphate | cytosol | 3.1.3.27 | 469621.3.peg.1315 | -
isoheptadecanoyl-CDPdiacylglycerol-serine O-phosphatidyltransferase | CDP-1,2-diisoheptadecanoylglycerol (15-methyl-hexadecanoyl, iso-C17) + L-serine => CMP + H+ + Phosphatidylserine (15-methyl-hexadecanoyl, iso-C17) | cytosol | 2.7.8.8 | 469621.3.peg.1816 | -
isoheptadecanoyl-phosphatidylserine decarboxylase | H+ + Phosphatidylserine (15-methyl-hexadecanoyl, iso-C17) => CO2 + Phosphatidylethanolamine (15-methyl-hexadecanoyl, iso-C17) | cytosol | 4.1.1.65 | 469621.3.peg.1719 | -
Glycerol-3-Phosphate Dehydrogenase (NAD) | Glycerol 3-phosphate + NAD+ <=> Dihydroxyacetone phosphate + H+ + NADH | cytosol | 1.1.1.94 | 469621.3.peg.2329 | -
glycerol-3-phosphate dehydrogenase (NADP) | Glycerol 3-phosphate + NADP+ => Dihydroxyacetone phosphate + H+ + NADPH | cytosol | 1.1.1.94 | 469621.3.peg.2329 | -
Phosphatidylserine syntase (n-C14:0) | CDP-1,2-ditetradecanoylglycerol + L-serine => CMP + H+ + phosphatidylserine (ditetradecanoyl, n-C14:0) | cytosol | 2.7.8.8 | 469621.3.peg.1816 | -
Phosphatidylserine decarboxylase (n-C14:0) | H+ + phosphatidylserine (ditetradecanoyl, n-C14:0) => CO2 + phosphatidylethanolamine (ditetradecanoyl, n-C14:0) | cytosol | 4.1.1.65 | 469621.3.peg.1719 | -
Glycerophosphodiester Phosphodiesterase (Glycerophosphocholine) | sn-Glycero-3-phosphocholine + H2O => Choline + Glycerol 3-phosphate + H+ | cytosol | 3.1.4.2, 3.1.4.46 | 469621.3.peg.2300 or 469621.3.peg.388 | -
Glycerophosphodiester phosphodiesterase (Glycerophosphoethanolamine) | sn-Glycero-3-phosphoethanolamine + H2O => Ethanolamine + Glycerol 3-phosphate + H+ | cytosol | 3.1.4.46 | 469621.3.peg.2300 or 469621.3.peg.388 | -
Glycerophosphodiester phosphodiesterase (Glycerophosphoglycerol) | Glycerophosphoglycerol + H2O => Glycerol 3-phosphate + Glycerol + H+ | cytosol | 3.1.4.46 | 469621.3.peg.2300 or 469621.3.peg.388 | -